ecoli_k12 (kshitijtandon/fisabio-gapseq-workshop): thiamine diphosphate biosynthesis II (Bacillus)
Organism: an organism or community that the file does not name
3 reactions and 2 genes.

reaction | equation | compartment | EC | gene rule | PMID
2-methyl-4-amino-5-hydroxymethylpyrimidine-diphosphate:4-methyl-5-(2-phosphoethyl)-thiazole 2-methyl-4-aminopyridine-5-methenyltransferase | 4-Methyl-5--2-phosphoethyl-thiazole + 4-Amino-2-methyl-5-diphosphomethylpyrimidine -> PPi + Thiamine phosphate | cytosol | 2.5.1.3 | NP_418421.1 | -
ATP:thiamin-phosphate phosphotransferase | H+ + ATP + Thiamine phosphate -> TPP + ADP | cytosol | 2.7.4.16 | NP_414951.1 | -
thiamine-phosphate diphosphorylase | H+ + 4-Amino-2-methyl-5-diphosphomethylpyrimidine + 2-(2-Carboxy-4-methylthiazol-5-yl)ethyl phosphate -> PPi + CO2 + Thiamine phosphate | cytosol | 2.5.1.3 | NP_418421.1 | -

Genes: NP_414951.1, NP_418421.1